TCA Cycle in Campylobacter jejuni subsp. jejuni
Subsystem of Campylobacter jejuni subsp. jejuni 84-25 SEED model (ModelSEED/ProjectNotebooks), a genome-scale metabolic model of Campylobacter jejuni subsp. jejuni. It holds 12 reactions and 16 genes.

1. (S)-malate:NAD+ oxidoreductase (rxn00248), EC 1.1.1.37
   NAD + L-Malate <-> NADH + Oxaloacetate + H+  (cytosol)
   Genes: peg.1649

2. Citrate oxaloacetate-lyase ((pro-3S)-CH2COO- -> acetyl-CoA) (rxn00256), EC 2.3.3.1
   H2O + Acetyl-CoA + Oxaloacetate -> CoA + H+ + Citrate  (cytosol)
   Genes: peg.625

3. citrate hydro-lyase (rxn00973), EC 4.2.1.3
   Citrate <-> Isocitrate  (cytosol)
   Genes: peg.515

4. Isocitrate:NADP+ oxidoreductase (decarboxylating) (rxn01387), EC 1.1.1.42
   NADP + Isocitrate <-> NADPH + H+ + Oxalosuccinate  (cytosol)
   Genes: peg.1650

5. Oxalosuccinate:NADP+ oxidoreductase (decarboxylating) (rxn00199), EC 1.1.1.42
   H+ + Oxalosuccinate -> CO2 + 2-Oxoglutarate  (cytosol)
   Genes: peg.1650

6. 2-oxoglutarate synthase (rev) (rxn05939), EC 1.2.7.3
   CO2 + H+ + Succinyl-CoA + Reducedferredoxin <-> CoA + 2-Oxoglutarate + Oxidizedferredoxin  (cytosol)
   Genes: peg.1643 or peg.1644 or peg.1645 or peg.1646

7. isocitrate hydro-lyase (rxn01388), EC 4.2.1.3
   Isocitrate <-> H2O + cis-Aconitate  (cytosol)
   Genes: peg.515

8. citrate hydro-lyase (rxn00974), EC 4.2.1.3
   Citrate <-> H2O + cis-Aconitate  (cytosol)
   Genes: peg.515

9. (S)-Malate:(acceptor) oxidoreductase (rxn00935), EC 1.1.99.16
   FAD + L-Malate <-> Oxaloacetate + FADH2  (cytosol)
   Genes: peg.169

10. (S)-Malate hydro-lyase (rxn00799), EC 4.2.1.2
   L-Malate <-> H2O + Fumarate  (cytosol)
   Genes: peg.981

11. Succinate:(acceptor) oxidoreductase (rxn00288), EC 1.3.99.1
   FAD + Succinate <-> Fumarate + FADH2  (cytosol)
   Genes: (peg.152 and peg.153) or (peg.1741 and peg.1742)

12. Succinate:CoA ligase (ADP-forming) (rxn00285), EC 6.2.1.5
   ATP + CoA + Succinate <-> ADP + Phosphate + Succinyl-CoA  (cytosol)
   Genes: peg.1647 and peg.1648